# 2-Oxocarboxylic acid metabolism - Herbaspirillum seropedicae SmR1
KEGG pathway hse01210
Organism: Herbaspirillum seropedicae SmR1 (Prokaryotes > Bacteria > Betaproteobacteria > Herbaspirillum)
Genes are placed on KEGG's reference pathway by orthology. The organism may not use every step.
Class: Pathway map

[Valine/isoleucine biosynthesis, pyruvate => valine / 2-oxobutanoate => isoleucine (module M00019, complete in this genome)]
1) Pyruvate => (S)-2-Acetolactate. (S)-2-Acetolactate + CO2 <=> 2 Pyruvate (R00226, EC 2.2.1.6). Catalysed by acetolactate synthase I/II/III large subunit: ilvI (Hsero_1735), Hsero_3951; acetolactate synthase I/III small subunit: ilvH (Hsero_1736).
2) (S)-2-Acetolactate <=> 3-Hydroxy-3-methyl-2-oxobutanoic acid (R05071, EC 1.1.1.86). Catalysed by ketol-acid reductoisomerase: ilvC (Hsero_1737), ilvC (Hsero_3806).
3) 3-Hydroxy-3-methyl-2-oxobutanoic acid => (R)-2,3-Dihydroxy-3-methylbutanoate. (R)-2,3-Dihydroxy-3-methylbutanoate + NADP+ <=> 3-Hydroxy-3-methyl-2-oxobutanoic acid + NADPH + H+ (R04440, EC 1.1.1.86). Catalysed by ketol-acid reductoisomerase: ilvC.
Alternative to steps 2-3: (S)-2-Acetolactate => (R)-2,3-Dihydroxy-3-methylbutanoate. (R)-2,3-Dihydroxy-3-methylbutanoate + NADP+ <=> (S)-2-Acetolactate + NADPH + H+ (R04439, EC 1.1.1.86). Catalysed by ketol-acid reductoisomerase: ilvC.
4) (R)-2,3-Dihydroxy-3-methylbutanoate => 3-Methyl-2-oxobutanoic acid. (R)-2,3-Dihydroxy-3-methylbutanoate <=> 3-Methyl-2-oxobutanoic acid + H2O (R04441, EC 4.2.1.9). Catalysed by dihydroxy-acid dehydratase: Hsero_0532.
5) 3-Methyl-2-oxobutanoic acid <=> L-Valine. L-Valine + 2-Oxoglutarate <=> 3-Methyl-2-oxobutanoic acid + L-Glutamate (R01214, EC 2.6.1.42). Catalysed by branched-chain amino acid aminotransferase: ilvE (Hsero_0667).
6) New starting compound: 2-Oxobutanoate => (S)-2-Aceto-2-hydroxybutanoate. Pyruvate + 2-Oxobutanoate <=> (S)-2-Aceto-2-hydroxybutanoate + CO2 (R08648, EC 2.2.1.6). Catalysed by acetolactate synthase I/II/III large subunit: ilvI, Hsero_3951; acetolactate synthase I/III small subunit: ilvH.
7) (S)-2-Aceto-2-hydroxybutanoate <=> (R)-3-Hydroxy-3-methyl-2-oxopentanoate (R05069, EC 1.1.1.86). Catalysed by ketol-acid reductoisomerase: ilvC.
8) (R)-3-Hydroxy-3-methyl-2-oxopentanoate => (R)-2,3-Dihydroxy-3-methylpentanoate. (R)-2,3-Dihydroxy-3-methylpentanoate + NADP+ <=> (R)-3-Hydroxy-3-methyl-2-oxopentanoate + NADPH + H+ (R05068, EC 1.1.1.86). Catalysed by ketol-acid reductoisomerase: ilvC.
9) (R)-2,3-Dihydroxy-3-methylpentanoate => (S)-3-Methyl-2-oxopentanoic acid. (R)-2,3-Dihydroxy-3-methylpentanoate <=> (S)-3-Methyl-2-oxopentanoic acid + H2O (R05070, EC 4.2.1.9). Catalysed by dihydroxy-acid dehydratase: Hsero_0532.
10) (S)-3-Methyl-2-oxopentanoic acid <=> L-Isoleucine. L-Isoleucine + 2-Oxoglutarate <=> (S)-3-Methyl-2-oxopentanoic acid + L-Glutamate (R02199, EC 2.6.1.42). Catalysed by branched-chain amino acid aminotransferase: ilvE.

[Citrate cycle, first carbon oxidation, oxaloacetate => 2-oxoglutarate (module M00010, complete in this genome)]
1) Oxaloacetate + Acetyl-CoA => Citrate. Citrate + CoA <=> Acetyl-CoA + H2O + Oxaloacetate (R00351, EC 2.3.3.1, 2.3.3.5). Catalysed by citrate synthase: prpC (Hsero_1269), gltA (Hsero_2970); 2-methylcitrate synthase: prpC (Hsero_3119).
2) Citrate => Isocitrate. Citrate <=> cis-Aconitate + H2O (R01325, EC 4.2.1.3). Catalysed by aconitate hydratase: acnA (Hsero_2979). Then: Isocitrate <=> cis-Aconitate + H2O (R01900, EC 4.2.1.3). Catalysed by aconitate hydratase: acnA. Alternatively: Citrate <=> Isocitrate (R01324, EC 4.2.1.3). Catalysed by aconitate hydratase: acnA.
3) Isocitrate => 2-Oxoglutarate. Isocitrate + NADP+ <=> Oxalosuccinate + NADPH + H+ (R01899, EC 1.1.1.42). Catalysed by isocitrate dehydrogenase: icd (Hsero_1396), icd (Hsero_2515). Then: Oxalosuccinate <=> 2-Oxoglutarate + CO2 (R00268, EC 1.1.1.42). Catalysed by isocitrate dehydrogenase: icd. Alternatively: Isocitrate + NADP+ <=> 2-Oxoglutarate + CO2 + NADPH + H+ (R00267, EC 1.1.1.42). Catalysed by isocitrate dehydrogenase: icd.

[Ornithine biosynthesis, glutamate => ornithine (module M00028, complete in this genome)]
1) L-Glutamate => N-Acetyl-L-glutamate. Acetyl-CoA + L-Glutamate <=> CoA + N-Acetyl-L-glutamate (R00259, EC 2.3.1.1). Catalysed by glutamate N-acetyltransferase / amino-acid N-acetyltransferase: argJ (Hsero_0349); amino-acid N-acetyltransferase: argA (Hsero_3459).
2) N-Acetyl-L-glutamate => N-Acetyl-L-glutamate 5-phosphate. ATP + N-Acetyl-L-glutamate <=> ADP + N-Acetyl-L-glutamate 5-phosphate (R02649, EC 2.7.2.8). Catalysed by acetylglutamate kinase: argB (Hsero_4301).
3) N-Acetyl-L-glutamate 5-phosphate => N-Acetyl-L-glutamate 5-semialdehyde. N-Acetyl-L-glutamate 5-semialdehyde + Orthophosphate + NADP+ <=> N-Acetyl-L-glutamate 5-phosphate + NADPH + H+ (R03443, EC 1.2.1.38). Catalysed by N-acetyl-gamma-glutamyl-phosphate reductase: argC (Hsero_2792), argC (Hsero_3848).
4) N-Acetyl-L-glutamate 5-semialdehyde => N-Acetylornithine. N-Acetylornithine + 2-Oxoglutarate <=> N-Acetyl-L-glutamate 5-semialdehyde + L-Glutamate (R02283, EC 2.6.1.11). Catalysed by acetylornithine/N-succinyldiaminopimelate aminotransferase: argM (Hsero_3327).
5) N-Acetylornithine => L-Ornithine. N-Acetylornithine + H2O <=> Acetate + L-Ornithine (R00669, EC 3.5.1.16). Catalysed by acetylornithine deacetylase: Hsero_2776, argE (Hsero_3212). Alternatively: N-Acetylornithine + L-Glutamate <=> L-Ornithine + N-Acetyl-L-glutamate (R02282, EC 2.3.1.35). Catalysed by glutamate N-acetyltransferase / amino-acid N-acetyltransferase: argJ.

[Leucine biosynthesis, 2-oxoisovalerate => 2-oxoisocaproate (module M00432, complete in this genome)]
1) 3-Methyl-2-oxobutanoic acid + Acetyl-CoA => alpha-Isopropylmalate. alpha-Isopropylmalate + CoA <=> Acetyl-CoA + 3-Methyl-2-oxobutanoic acid + H2O (R01213, EC 2.3.3.13). Catalysed by 2-isopropylmalate synthase: leuA2 (Hsero_0939), leuA (Hsero_3432).
2) alpha-Isopropylmalate => (2R,3S)-3-Isopropylmalate. alpha-Isopropylmalate <=> 2-Isopropylmaleate + H2O (R03968, EC 4.2.1.33). Catalysed by 3-isopropylmalate/(R)-2-methylmalate dehydratase large subunit: leuC (Hsero_3299); 3-isopropylmalate/(R)-2-methylmalate dehydratase small subunit: leuD (Hsero_3298). Then: (2R,3S)-3-Isopropylmalate <=> 2-Isopropylmaleate + H2O (R04001, EC 4.2.1.33). Catalysed by 3-isopropylmalate/(R)-2-methylmalate dehydratase large subunit: leuC; 3-isopropylmalate/(R)-2-methylmalate dehydratase small subunit: leuD.
3) (2R,3S)-3-Isopropylmalate => 4-Methyl-2-oxopentanoate. (2R,3S)-3-Isopropylmalate + NAD+ <=> (2S)-2-Isopropyl-3-oxosuccinate + NADH + H+ (R04426, EC 1.1.1.85). Catalysed by 3-isopropylmalate dehydrogenase: leuB (Hsero_3297). Then: 4-Methyl-2-oxopentanoate + CO2 <=> (2S)-2-Isopropyl-3-oxosuccinate (R01652). Non-enzymatic.

[Isoleucine biosynthesis, pyruvate => 2-oxobutanoate (module M00535, partly present)]
1) Pyruvate => (R)-2-Methylmalate. Reaction R07399. No gene is listed for this step.
2) (R)-2-Methylmalate => 2-Methylmaleate. (R)-2-Methylmalate <=> 2-Methylmaleate + H2O (R03896, EC 4.2.1.35). Catalysed by 3-isopropylmalate/(R)-2-methylmalate dehydratase large subunit: leuC; 3-isopropylmalate/(R)-2-methylmalate dehydratase small subunit: leuD.
3) 2-Methylmaleate => D-erythro-3-Methylmalate. 2-Methylmaleate + H2O <=> D-erythro-3-Methylmalate (R03898, EC 4.2.1.35). Catalysed by 3-isopropylmalate/(R)-2-methylmalate dehydratase large subunit: leuC; 3-isopropylmalate/(R)-2-methylmalate dehydratase small subunit: leuD.
4) D-erythro-3-Methylmalate => 2-Oxobutanoate. 2-Oxobutanoate + CO2 + NADH + H+ <=> D-erythro-3-Methylmalate + NAD+ (R00994, EC 1.1.1.85). Catalysed by 3-isopropylmalate dehydrogenase: leuB.

[Further reactions]
L-Aspartate => 4-Phospho-L-aspartate. ATP + L-Aspartate <=> ADP + 4-Phospho-L-aspartate (R00480, EC 2.7.2.4). Catalysed by aspartate kinase: lysC (Hsero_2141).
4-Phospho-L-aspartate => L-Aspartate 4-semialdehyde. L-Aspartate 4-semialdehyde + Orthophosphate + NADP+ <=> 4-Phospho-L-aspartate + NADPH + H+ (R02291, EC 1.2.1.11). Catalysed by aspartate-semialdehyde dehydrogenase: asd (Hsero_3296).
2-Oxoglutarate <=> L-Glutamate. L-Alanine + 2-Oxoglutarate <=> Pyruvate + L-Glutamate (R00258, EC 2.6.1.2). Catalysed by alanine-synthesizing transaminase: aspC (Hsero_2093).
2-Oxoglutarate => Succinyl-CoA. 2-Oxoglutarate + CoA + NAD+ <=> Succinyl-CoA + CO2 + NADH + H+ (R08549, EC 1.2.1.105). Catalysed by 2-oxoglutarate dehydrogenase E1 component: sucA (Hsero_2969); dihydrolipoyl dehydrogenase: lpdA (Hsero_1455), lpdA (Hsero_2967); 2-oxoglutarate dehydrogenase E2 component (dihydrolipoamide succinyltransferase): sucB (Hsero_2968).
2-Oxoadipate => Glutaryl-CoA. 2-Oxoadipate + CoA + NAD+ <=> Glutaryl-CoA + CO2 + NADH + H+ (R01933, EC 1.2.1.-). Catalysed by dihydrolipoyl dehydrogenase: lpdA; 2-oxoglutarate dehydrogenase E2 component (dihydrolipoamide succinyltransferase): sucB.
2-Oxoadipate <=> L-2-Aminoadipate. L-2-Aminoadipate + 2-Oxoglutarate <=> 2-Oxoadipate + L-Glutamate (R01939, EC 2.6.1.39). Catalysed by 2-aminoadipate transaminase: Hsero_1813.
Pyruvate => Acetyl-CoA. Pyruvate + CoA + NAD+ <=> Acetyl-CoA + CO2 + NADH + H+ (R00209, EC 1.2.1.104). Catalysed by pyruvate dehydrogenase E1 component: aceE (Hsero_1453), aceE1 (Hsero_3978); dihydrolipoyl dehydrogenase: lpdA; pyruvate dehydrogenase E2 component (dihydrolipoyllysine-residue acetyltransferase): aceF (Hsero_1454).
3-Methyl-2-oxobutanoic acid => 2-Methylpropanoyl-CoA. 3-Methyl-2-oxobutanoic acid + CoA + NAD+ <=> 2-Methylpropanoyl-CoA + CO2 + NADH + H+ (R01210, EC 1.2.1.25). Catalysed by dihydrolipoyl dehydrogenase: lpdA.
2-Oxobutanoate <=> (S)-2-Aminobutanoate. (S)-2-Aminobutanoate + 2-Oxoglutarate <=> 2-Oxobutanoate + L-Glutamate (R10991, EC 2.6.1.42). Catalysed by branched-chain amino acid aminotransferase: ilvE.
(S)-3-Methyl-2-oxopentanoic acid => (S)-2-Methylbutanoyl-CoA. (S)-3-Methyl-2-oxopentanoic acid + CoA + NAD+ <=> (S)-2-Methylbutanoyl-CoA + CO2 + NADH + H+ (R03171, EC 1.2.1.25). Catalysed by dihydrolipoyl dehydrogenase: lpdA.
alpha-Isopropylmalate => (2R,3S)-3-Isopropylmalate. (2R,3S)-3-Isopropylmalate <=> alpha-Isopropylmalate (R10170, EC 4.2.1.33). Catalysed by 3-isopropylmalate/(R)-2-methylmalate dehydratase large subunit: leuC; 3-isopropylmalate/(R)-2-methylmalate dehydratase small subunit: leuD.
(2R,3S)-3-Isopropylmalate => 4-Methyl-2-oxopentanoate. (2R,3S)-3-Isopropylmalate + NAD+ <=> 4-Methyl-2-oxopentanoate + CO2 + NADH + H+ (R10052, EC 1.1.1.85). Catalysed by 3-isopropylmalate dehydrogenase: leuB.
4-Methyl-2-oxopentanoate <=> L-Leucine. L-Leucine + 2-Oxoglutarate <=> 4-Methyl-2-oxopentanoate + L-Glutamate (R01090, EC 2.6.1.42). Catalysed by branched-chain amino acid aminotransferase: ilvE.
4-Methyl-2-oxopentanoate => 3-Methylbutanoyl-CoA. 4-Methyl-2-oxopentanoate + CoA + NAD+ <=> 3-Methylbutanoyl-CoA + CO2 + NADH + H+ (R01651, EC 1.2.1.25). Catalysed by dihydrolipoyl dehydrogenase: lpdA.
L-Alanine <=> Pyruvate. L-Alanine + Glyoxylate <=> Pyruvate + Glycine (R00369, EC 2.6.1.-). Catalysed by 2-aminoadipate transaminase: Hsero_1813.
2-(2'-Methylthio)ethylmalic acid <=> 3-(2'-Methylthio)ethylmalic acid (R08620, EC 4.2.1.170). Catalysed by 3-isopropylmalate/(R)-2-methylmalate dehydratase large subunit: leuC.
Links 2-Oxo-5-methylthiopentanoic acid and Homomethionine. 2-Oxo-5-methylthiopentanoic acid + L-Amino acid <=> Homomethionine + 2-Oxo acid (R08622, EC 2.6.1.-). Catalysed by branched-chain amino acid aminotransferase: ilvE.
2-(3'-Methylthio)propylmalic acid <=> 3-(3'-Methylthio)propylmalic acid (R08624, EC 4.2.1.170). Catalysed by 3-isopropylmalate/(R)-2-methylmalate dehydratase large subunit: leuC.
Links 2-Oxo-6-methylthiohexanoic acid and Dihomomethionine. 2-Oxo-6-methylthiohexanoic acid + L-Amino acid <=> Dihomomethionine + 2-Oxo acid (R08626, EC 2.6.1.-). Catalysed by branched-chain amino acid aminotransferase: ilvE.
2-(4'-Methylthio)butylmalic acid <=> 3-(4'-Methylthio)butylmalic acid (R08628, EC 4.2.1.170). Catalysed by 3-isopropylmalate/(R)-2-methylmalate dehydratase large subunit: leuC.
2-(5'-Methylthio)pentylmalic acid <=> 3-(5'-Methylthio)pentylmalic acid (R08634, EC 4.2.1.170). Catalysed by 3-isopropylmalate/(R)-2-methylmalate dehydratase large subunit: leuC.
2-(6'-Methylthio)hexylmalic acid <=> 3-(6'-Methylthio)hexylmalic acid (R08641, EC 4.2.1.170). Catalysed by 3-isopropylmalate/(R)-2-methylmalate dehydratase large subunit: leuC.
2-(7'-Methylthio)heptylmalic acid <=> 3-(7'-Methylthio)heptylmalic acid (R08645, EC 4.2.1.170). Catalysed by 3-isopropylmalate/(R)-2-methylmalate dehydratase large subunit: leuC.

[Modules complete in this genome]
Valine/isoleucine biosynthesis, pyruvate => valine / 2-oxobutanoate => isoleucine (M00019)
Ornithine biosynthesis, glutamate => ornithine (M00028)
Citrate cycle, first carbon oxidation, oxaloacetate => 2-oxoglutarate (M00010)
Citrate cycle, second carbon oxidation, 2-oxoglutarate => oxaloacetate (M00011)
Leucine biosynthesis, 2-oxoisovalerate => 2-oxoisocaproate (M00432)
Pyruvate oxidation, pyruvate => acetyl-CoA (M00307)
